One subsystem of KBase model GCF_000283655.1, a genome-scale metabolic model of Azospirillum lipoferum 4B: 18 reactions and 12 genes.
The model file names no subsystems; reactions are grouped by the subsystem or pathway that their identifiers have in BiGG, VMH, KEGG or MetaCyc, so a group may be only a fragment of its pathway.

reaction | equation | compartment | EC | gene rule | PMID
phosphoenolpyruvate:D-arabinose-5-phosphate C-(1-carboxyvinyl)transferase (phosphate-hydrolysing, 2-carboxy-2-oxoethyl-forming) | H2O + Phosphoenolpyruvate + D-Arabinose5-phosphate -> Phosphate + 3-Deoxy-D-manno-octulosonate8-phosphate | cytosol | 2.5.1.55, 4.1.2.16 | AZOLI_RS05320 | -
3-Deoxy-D-manno-octulosonate-8-phosphate 8-phosphohydrolase | H2O + 3-Deoxy-D-manno-octulosonate8-phosphate -> Phosphate + KDO | cytosol | 3.1.3.45 | - | -
CTP:3-deoxy-D-manno-octulosonate cytidylyltransferase | CTP + KDO -> PPi + H+ + CMP-KDO | cytosol | 2.7.7.38 | AZOLI_RS01245 | -
CMP-3-deoxy-D-manno-oct-2-ulosonate:(KDO)-lipid IVA 3-deoxy-D-manno-oct-2-ulosonate transferase | CMP-KDO + KDO-lipid IV(A) <-> CMP + H+ + kdo2-lipid iva | cytosol | 2.4.99.13 | AZOLI_RS02255 | -
Endotoxin Synthesis (lauroyl transferase) | kdo2-lipid iva + Dodecanoyl-ACP -> Lauroyl-KDO2-lipid IV(A) + ACP | cytosol | 2.3.1.-, 2.3.1.241 | AZOLI_RS02265 | -
Endotoxin Synthesis (myristoyl transferase) | Lauroyl-KDO2-lipid IV(A) + Myristoyl-ACP -> kdo2-lipid a + ACP | cytosol | 2.3.1.- | - | -
CMP-3-deoxy-D-manno-oct-2-ulosonate:lipid IVA 3-deoxy-D-manno-oct-2-ulosonate transferase | CMP-KDO + Lipid IV(A) <-> CMP + H+ + KDO-lipid IV(A) | cytosol | 2.4.99.12 | AZOLI_RS02255 | -
(R)-3-Hydroxytetradecanoly-[acyl-carrier-protein]:UDP-N-acetyl-glucosamine 3-O-(3-hydroxytetradecanoyl)transferase | UDP-N-acetylglucosamine + H+ + HMA -> UDP-3-O-(beta-hydroxymyristoyl)-N-acetylglucosamine + ACP | cytosol | 2.3.1.129 | AZOLI_RS04660 | -
UDP-3-O-[(3R)-3-hydroxymyristoyl]-N-acetylglucosamine amidohydrolase | H2O + UDP-3-O-(beta-hydroxymyristoyl)-N-acetylglucosamine <-> Acetate + UDP-3-O-(beta-hydroxymyristoyl)-D-glucosamine | cytosol | 3.5.1.108 | AZOLI_RS09275 | -
(3R)-3-hydroxymyristoyl-[acyl-carrier protein]:UDP-3-O-[(3R)-3-hydroxymyristoyl]-alpha-D-glucosamine N-acetyltransferase | UDP-3-O-(beta-hydroxymyristoyl)-D-glucosamine + HMA -> UDP-2,3-bis(3-hydroxytetradecanoyl)glucosamine + ACP | cytosol | 2.3.1.191 | AZOLI_RS10985 | -
UDP-2,3-bis(3-hydroxytetradecanoyl)glucosamine:2,3-bis-(3-hydroxytetradecanoyl)-alpha-D-glucosaminyl-1-phosphate 2,3-bis(3-hydroxytetradecanoyl)-glucosaminyltransferase | UDP-2,3-bis(3-hydroxytetradecanoyl)glucosamine + Lipid X <-> UDP + Lipid A disaccharide | cytosol | 2.4.1.182 | AZOLI_RS04670 | -
ATP:2,3,2',3'-tetrakis(3-hydroxytetradecanoyl)-D-glucosaminyl-beta-D-1,6-glucosaminyl-alpha-phosphate 4-O'-phosphotransferase | ATP + Lipid A disaccharide <-> ADP + H+ + Lipid IV(A) | cytosol | 2.7.1.130 | AZOLI_RS02260 | -
UDP-2,3-bis[(3R)-3-hydroxymyristoyl]-alpha-D-glucosamine 2,3-bis[(3R)-3-hydroxymyristoyl]-beta-D-glucosaminyl 1-phosphate phosphohydrolase | H2O + UDP-2,3-bis(3-hydroxytetradecanoyl)glucosamine -> 2 H+ + UMP + Lipid X | cytosol | 3.6.1.54 | - | -
D-glycero-beta-D-manno-heptose-7-phosphate aldose-ketose-isomerase | Sedoheptulose7-phosphate -> D-Glycero-D-manno-heptose7-phosphate | cytosol | 5.3.1.28 | - | -
ATP:D-glycero-beta-D-manno-heptose 7-phosphate 1-phosphotransferase | ATP + D-Glycero-D-manno-heptose7-phosphate -> ADP + H+ + D-Glycero-D-manno-heptose1-7-bisphosphate | cytosol | 2.7.1.167 | - | -
D-glycero-beta-D-manno-heptose 1,7-bisphosphate 7-phosphohydrolase | H2O + D-Glycero-D-manno-heptose1-7-bisphosphate -> Phosphate + D-Glycero-D-manno-heptose1-phosphate | cytosol | 3.1.3.82 | AZOLI_RS30070 and AZOLI_RS29275 | -
ATP:D-glycero-beta-D-manno-heptose 1-phosphate adenylyltransferase | ATP + D-Glycero-D-manno-heptose1-phosphate -> PPi + ADP-D-glycero-D-manno-heptose | cytosol | 2.7.7.70 | - | -
ADP-D-glycero-D-manno-heptose 6-epimerase | ADP-D-glycero-D-manno-heptose <-> ADP-L-glycero-D-manno-heptose | cytosol | 5.1.3.20 | AZOLI_RS09930 | -

Genes: AZOLI_RS02260, AZOLI_RS05320, AZOLI_RS30070, AZOLI_RS29275, AZOLI_RS04670, AZOLI_RS10985, AZOLI_RS09275, AZOLI_RS01245, AZOLI_RS02265, AZOLI_RS02255, AZOLI_RS04660, AZOLI_RS09930

Subsystem: Lipopolysaccharide biosynthesis